One subsystem of Lactobacillus rhamnosus strain Lr053 (Tjmoutinho/Lactobacillus), a genome-scale metabolic model of Lacticaseibacillus rhamnosus: 7 reactions and 6 genes.
The model file names no subsystems; reactions are grouped by the subsystem or pathway that their identifiers have in BiGG, VMH, KEGG or MetaCyc, so a group may be only a fragment of its pathway.

1. UDP-N-acetylmuramoyl-L-alanyl-D-glutamate:L-lysine gamma-ligase (ADP-forming), EC 6.3.2.7
   ATP + L-Lysine + UDP-N-acetylmuramoyl-L-alanyl-D-glutamate <-> ADP + Phosphate + H+ + UDP-N-acetylmuramoyl-L-alanyl-D-glutamyl-L-lysine  (cytosol)
   Genes: 47715__SBML_DOT`SBML_DOT__peg_._708

2. Undecaprenyl-diphosphate phosphohydrolase, EC 3.6.1.27
   H2O + Bactoprenyl diphosphate -> Phosphate + 2 H+ + Undecaprenylphosphate  (cytosol)
   Genes: 47715__SBML_DOT`SBML_DOT__peg_._2126

3. UDPMurAc(oyl-L-Ala-D-gamma-Glu-L-Lys-D-Ala-D-Ala):undecaprenyl-phosphate phospho-N-acetylmuramoyl-pentapeptide-transferase, EC 2.7.8.13
   Undecaprenylphosphate + UDPMurAc(oyl-L-Ala-D-gamma-Glu-L-Lys-D-Ala-D-Ala) <-> UMP + MurAc(oyl-L-Ala-D-gamma-Glu-L-Lys-D-Ala-D-Ala)-diphospho- undecaprenol  (cytosol)
   Genes: 47715__SBML_DOT`SBML_DOT__peg_._1235 or 47715__SBML_DOT`SBML_DOT__peg_._3511

4. UDP-N-acetylmuramoyl-L-alanyl-gamma-D-glutamyl-meso-2,6-diaminopimeloyl-D-alanyl-D-alanine:undecaprenyl-phosphate phospho-N-acetylmuramoyl-pentapeptide-transferase, EC 2.7.8.13
   Undecaprenylphosphate + UDP-N-acetylmuramoyl-L-alanyl-D-glutamyl-6-carboxy-L-lysyl-D-alanyl- D-alanine <-> UMP + Undecaprenyl-diphospho-N-acetylmuramoyl-L-alanyl-D-glutamyl-meso-2-6-diaminopimeloyl-D-alanyl-D-alanine  (cytosol)
   Genes: 47715__SBML_DOT`SBML_DOT__peg_._1235 or 47715__SBML_DOT`SBML_DOT__peg_._3511

5. UDP-N-acetyl-D-glucosamine:undecaprenyl-diphospho-N-acetylmuramoyl-L-alanyl-gamma-D-glutamyl-meso-2,6-diaminopimeloyl-D-alanyl-D-alanine 4-beta-N-acetylglucosaminlytransferase, EC 2.4.1.227
   UDP-N-acetylglucosamine + Undecaprenyl-diphospho-N-acetylmuramoyl-L-alanyl-D-glutamyl-meso-2-6-diaminopimeloyl-D-alanyl-D-alanine <-> UDP + Undecaprenyl-diphospho-N-acetylmuramoyl--N-acetylglucosamine-L-ala-D-glu-meso-2-6-diaminopimeloyl-D-ala-D-ala  (cytosol)
   Genes: 47715__SBML_DOT`SBML_DOT__peg_._2713

6. UDP-N-acetyl-D-glucosamine:N-acetyl-alpha-D-muramyl(oyl-L-Ala-gamma-D-Glu-L-Lys-D-Ala-D-Ala)-diphosphoundecaprenol 4-beta-N-acetylglucosaminlytransferase, EC 2.4.1.227
   UDP-N-acetylglucosamine + MurAc(oyl-L-Ala-D-gamma-Glu-L-Lys-D-Ala-D-Ala)-diphospho- undecaprenol <-> UDP + Undecaprenyl-diphospho-N-acetylmuramoyl-(N-acetylglucosamine)-L-alanyl-gamma-D-glutamyl-L-lysyl-D-alanyl-D-alanine  (cytosol)
   Genes: 47715__SBML_DOT`SBML_DOT__peg_._2713

7. Undecaprenyl-diphospho-N-acetylmuramoyl-(N-acetylglucosamine)-L-alanyl-gamma-D-glutamyl-L-lysyl-D-alanyl-D-alanine:ammonia ligase (ADP-forming), EC 6.3.5.-
   ATP + NH3 + Undecaprenyl-diphospho-N-acetylmuramoyl-(N-acetylglucosamine)-L-alanyl-gamma-D-glutamyl-L-lysyl-D-alanyl-D-alanine -> ADP + Phosphate + H+ + Undecaprenyl-diphospho-N-acetylmuramoyl-(N-acetylglucosamine)-L-alanyl-D-isoglutaminyl-L-lysyl-D-alanyl-D-alanine  (cytosol)
   Genes: 47715__SBML_DOT`SBML_DOT__peg_._1734

Genes: 47715__SBML_DOT`SBML_DOT__peg_._2713, 47715__SBML_DOT`SBML_DOT__peg_._1235, 47715__SBML_DOT`SBML_DOT__peg_._3511, 47715__SBML_DOT`SBML_DOT__peg_._708, 47715__SBML_DOT`SBML_DOT__peg_._1734, 47715__SBML_DOT`SBML_DOT__peg_._2126

Subsystem: Peptidoglycan biosynthesis